Anaerofustis stercorihominis DSM 17244 (cgj-tang/MAMBO_MCMC_run): Glycerophospholipid metabolism (part 2 of 2)
Organism: Anaerofustis stercorihominis DSM 17244
164 reactions and 17 genes.
The model file names no subsystems; reactions are grouped by the subsystem or pathway that their identifiers have in BiGG, VMH, KEGG or MetaCyc, so a group may be only a fragment of its pathway.

83. phosphatidylglycerol phosphate phosphatase (n-C14:0), EC 3.1.3.27
   H2O + Phosphatidylglycerophosphate (didodecanoyl, n-C12:0) => Phosphatidylglycerol (didodecanoyl, n-C12:0) + phosphate  (cytosol)
   Genes: 6666666.58838.peg.1359

84. Phosphatidylserine syntase (n-C12:0), EC 2.7.8.8
   CDP-1,2-didodecanoylglycerol + L-serine => CMP + H+ + phosphatidylserine (didodecanoyl, n-C12:0)  (cytosol)

85. Phosphatidylserine decarboxylase (n-C12:0), EC 4.1.1.65
   H+ + phosphatidylserine (didodecanoyl, n-C12:0) => CO2 + phosphatidylethanolamine (didodecanoyl, n-C12:0)  (cytosol)

86. diacylglycerol kinase (n-C14:0), EC 2.7.1.107
   1,2-Diacyl-sn-glycerol (ditetradecanoyl, n-C14:0) + ATP => ADP + H+ + 1,2-ditetradecanoyl-sn-glycerol 3-phosphate  (cytosol)
   Genes: 6666666.58838.peg.7

87. diacylglycerol kinase (n-C14:1), EC 2.7.1.107
   1,2-Diacyl-sn-glycerol (ditetradec-7-enoyl, n-C14:1) + ATP => ADP + H+ + 1,2-ditetradec-7-enoyl-sn-glycerol 3-phosphate  (cytosol)
   Genes: 6666666.58838.peg.7

88. CDP-diacylglycerol synthetase (n-C14:1), EC 2.7.7.41
   CTP + H+ + 1,2-ditetradec-7-enoyl-sn-glycerol 3-phosphate => CDP-1,2-ditetradec-7-enoylglycerol + Diphosphate  (cytosol)
   Genes: 6666666.58838.peg.255

89. Phosphatidylglycerol synthase (n-C14:1), EC 2.7.8.5
   CDP-1,2-ditetradec-7-enoylglycerol + Glycerol 3-phosphate => CMP + H+ + Phosphatidylglycerophosphate (ditetradec-7-enoyl, n-C14:1)  (cytosol)
   Genes: 6666666.58838.peg.1936

90. phosphatidylglycerol phosphate phosphatase (n-C14:1), EC 3.1.3.27
   H2O + Phosphatidylglycerophosphate (ditetradec-7-enoyl, n-C14:1) => Phosphatidylglycerol (ditetradec-7-enoyl, n-C14:1) + phosphate  (cytosol)
   Genes: 6666666.58838.peg.1359

91. diacylglycerol kinase (n-C16:0), EC 2.7.1.107
   1,2-Diacyl-sn-glycerol (dihexadecanoyl, n-C16:0) + ATP => ADP + H+ + 1,2-dihexadecanoyl-sn-glycerol 3-phosphate  (cytosol)
   Genes: 6666666.58838.peg.7

92. diacylglycerol kinase (n-C16:1), EC 2.7.1.107
   1,2-Diacyl-sn-glycerol (dihexadec-9-enoyl, n-C16:1) + ATP => ADP + H+ + 1,2-dihexadec-9-enoyl-sn-glycerol 3-phosphate  (cytosol)
   Genes: 6666666.58838.peg.7

93. CDP-diacylglycerol synthetase (n-C16:1), EC 2.7.7.41
   CTP + H+ + 1,2-dihexadec-9-enoyl-sn-glycerol 3-phosphate => CDP-1,2-dihexadec-9-enoylglycerol + Diphosphate  (cytosol)
   Genes: 6666666.58838.peg.255

94. Phosphatidylglycerol synthase (n-C16:1), EC 2.7.8.5
   CDP-1,2-dihexadec-9-enoylglycerol + Glycerol 3-phosphate => CMP + H+ + Phosphatidylglycerophosphate (dihexadec-9-enoyl, n-C16:1)  (cytosol)
   Genes: 6666666.58838.peg.1936

95. phosphatidylglycerol phosphate phosphatase (n-C16:1), EC 3.1.3.27
   H2O + Phosphatidylglycerophosphate (dihexadec-9-enoyl, n-C16:1) => Phosphatidylglycerol (dihexadec-9-enoyl, n-C16:1) + phosphate  (cytosol)
   Genes: 6666666.58838.peg.1359

96. diacylglycerol kinase (n-C18:0), EC 2.7.1.107
   1,2-Diacyl-sn-glycerol (dioctadecanoyl, n-C18:0) + ATP => ADP + H+ + 1,2-dioctadecanoyl-sn-glycerol 3-phosphate  (cytosol)
   Genes: 6666666.58838.peg.7

97. diacylglycerol kinase (n-C18:1), EC 2.7.1.107
   1,2-Diacyl-sn-glycerol (dioctadec-11-enoyl, n-C18:1) + ATP => ADP + H+ + 1,2-dioctadec-11-enoyl-sn-glycerol 3-phosphate  (cytosol)
   Genes: 6666666.58838.peg.7

98. CDP-diacylglycerol synthetase (n-C18:1), EC 2.7.7.41
   CTP + H+ + 1,2-dioctadec-11-enoyl-sn-glycerol 3-phosphate => CDP-1,2-dioctadec-11-enoylglycerol + Diphosphate  (cytosol)
   Genes: 6666666.58838.peg.255

99. Phosphatidylglycerol synthase (n-C18:1), EC 2.7.8.5
   CDP-1,2-dioctadec-11-enoylglycerol + Glycerol 3-phosphate => CMP + H+ + Phosphatidylglycerophosphate (dioctadec-11-enoyl, n-C18:1)  (cytosol)
   Genes: 6666666.58838.peg.1936

100. phosphatidylglycerol phosphate phosphatase (n-C18:1), EC 3.1.3.27
   H2O + Phosphatidylglycerophosphate (dioctadec-11-enoyl, n-C18:1) => Phosphatidylglycerol (dioctadec-11-enoyl, n-C18:1) + phosphate  (cytosol)
   Genes: 6666666.58838.peg.1359

101. Glycerophosphodiester phosphodiesterase (Glycerophosphocholine), EC 3.1.4.46
   sn-Glycero-3-phosphocholine + H2O => Choline + Glycerol 3-phosphate + H+  (cytosol)
   Genes: 6666666.58838.peg.620 or 6666666.58838.peg.1463

102. glycerol-3-phosphate acyltransferase (C12:0), EC 2.3.1.15
   Dodecanoyl-ACP (n-C12:0ACP) + Glycerol 3-phosphate => 1-acyl-sn-glycerol 3-phosphate(2-) + acyl carrier protein  (cytosol)
   Genes: 6666666.58838.peg.804 and 6666666.58838.peg.1655

103. 1-tetradecanoyl-sn-glycerol 3-phosphate O-acyltransferase (n-C12:0), EC 2.3.1.51
   1-acyl-sn-glycerol 3-phosphate(2-) + Dodecanoyl-ACP (n-C12:0ACP) => acyl carrier protein + 1,2-didodecanoyl-sn-glycerol 3-phosphate  (cytosol)
   Genes: 6666666.58838.peg.750

104. Lysophospholipase L1 (2-acylglycerophosphotidate, n-C12:0), EC 3.1.1.5
   1-acyl-sn-glycerol 3-phosphate(2-) + H2O => laurate + Glycerol 3-phosphate + H+  (cytosol)
   Genes: 6666666.58838.peg.1754 or 6666666.58838.peg.931

105. glycerol-3-phosphate acyltransferase (C14:0), EC 2.3.1.15
   Glycerol 3-phosphate + Myristoyl-ACP (n-C14:0ACP) => 1-tetradecanoyl-sn-glycerol 3-phosphate + acyl carrier protein  (cytosol)
   Genes: 6666666.58838.peg.804 and 6666666.58838.peg.1655

106. 1-tetradecanoyl-sn-glycerol 3-phosphate O-acyltransferase (n-C14:0), EC 2.3.1.51
   1-tetradecanoyl-sn-glycerol 3-phosphate + Myristoyl-ACP (n-C14:0ACP) => acyl carrier protein + 1,2-ditetradecanoyl-sn-glycerol 3-phosphate  (cytosol)
   Genes: 6666666.58838.peg.750

107. Lysophospholipase L1 (2-acylglycerophosphotidate, n-C14:0), EC 3.1.1.5
   1-tetradecanoyl-sn-glycerol 3-phosphate + H2O => Glycerol 3-phosphate + H+ + tetradecanoate (n-C14:0)  (cytosol)
   Genes: 6666666.58838.peg.1754 or 6666666.58838.peg.931

108. glycerol-3-phosphate acyltransferase (C14:1), EC 2.3.1.15
   Glycerol 3-phosphate + cis-tetradec-7-enoyl-[acyl-carrier protein] (n-C14:1) => 1-tetradec-7-enoyl-sn-glycerol 3-phosphate + acyl carrier protein  (cytosol)
   Genes: 6666666.58838.peg.804 and 6666666.58838.peg.1655

109. 1-tetradec-7-enoyl-sn-glycerol 3-phosphate O-acyltransferase (n-C14:1), EC 2.3.1.51
   1-tetradec-7-enoyl-sn-glycerol 3-phosphate + cis-tetradec-7-enoyl-[acyl-carrier protein] (n-C14:1) => acyl carrier protein + 1,2-ditetradec-7-enoyl-sn-glycerol 3-phosphate  (cytosol)
   Genes: 6666666.58838.peg.750

110. Lysophospholipase L1 (2-acylglycerophosphotidate, n-C14:1), EC 3.1.1.5
   1-tetradec-7-enoyl-sn-glycerol 3-phosphate + H2O => Glycerol 3-phosphate + H+ + tetradecenoate (n-C14:1)  (cytosol)
   Genes: 6666666.58838.peg.1754 or 6666666.58838.peg.931

111. glycerol-3-phosphate acyltransferase (C16:0), EC 2.3.1.15
   Glycerol 3-phosphate + Palmitoyl-ACP (n-C16:0ACP) => 1-hexadecanoyl-sn-glycerol 3-phosphate + acyl carrier protein  (cytosol)
   Genes: 6666666.58838.peg.804 and 6666666.58838.peg.1655

112. 1-hexadecanoyl-sn-glycerol 3-phosphate O-acyltransferase (n-C16:0), EC 2.3.1.51
   1-hexadecanoyl-sn-glycerol 3-phosphate + Palmitoyl-ACP (n-C16:0ACP) => acyl carrier protein + 1,2-dihexadecanoyl-sn-glycerol 3-phosphate  (cytosol)
   Genes: 6666666.58838.peg.750

113. Lysophospholipase L1 (2-acylglycerophosphotidate, n-C16:0), EC 3.1.1.5
   1-hexadecanoyl-sn-glycerol 3-phosphate + H2O => Glycerol 3-phosphate + H+ + Hexadecanoate (n-C16:0)  (cytosol)
   Genes: 6666666.58838.peg.1754 or 6666666.58838.peg.931

114. glycerol-3-phosphate acyltransferase (C16:1), EC 2.3.1.15
   Glycerol 3-phosphate + cis-hexadec-9-enoyl-[acyl-carrier protein] (n-C16:1) => 1-hexadec-9-enoyl-sn-glycerol 3-phosphate + acyl carrier protein  (cytosol)
   Genes: 6666666.58838.peg.804 and 6666666.58838.peg.1655

115. 1-hexadec-7-enoyl-sn-glycerol 3-phosphate O-acyltransferase (n-C16:1), EC 2.3.1.51
   1-hexadec-9-enoyl-sn-glycerol 3-phosphate + cis-hexadec-9-enoyl-[acyl-carrier protein] (n-C16:1) => acyl carrier protein + 1,2-dihexadec-9-enoyl-sn-glycerol 3-phosphate  (cytosol)
   Genes: 6666666.58838.peg.750

116. Lysophospholipase L1 (2-acylglycerophosphotidate, n-C16:1), EC 3.1.1.5
   1-hexadec-9-enoyl-sn-glycerol 3-phosphate + H2O => Glycerol 3-phosphate + H+ + Hexadecenoate (n-C16:1)  (cytosol)
   Genes: 6666666.58838.peg.1754 or 6666666.58838.peg.931

117. glycerol-3-phosphate acyltransferase (C18:0), EC 2.3.1.15
   Glycerol 3-phosphate + Octadecanoyl-ACP (n-C18:0ACP) => 1-octadecanoyl-sn-glycerol 3-phosphate + acyl carrier protein  (cytosol)
   Genes: 6666666.58838.peg.804 and 6666666.58838.peg.1655

118. 1-octadecanoyl-sn-glycerol 3-phosphate O-acyltransferase (n-C18:0), EC 2.3.1.51
   1-octadecanoyl-sn-glycerol 3-phosphate + Octadecanoyl-ACP (n-C18:0ACP) => acyl carrier protein + 1,2-dioctadecanoyl-sn-glycerol 3-phosphate  (cytosol)
   Genes: 6666666.58838.peg.750

119. Lysophospholipase L1 (2-acylglycerophosphotidate, n-C18:0), EC 3.1.1.5
   1-octadecanoyl-sn-glycerol 3-phosphate + H2O => Glycerol 3-phosphate + H+ + octadecanoate (n-C18:0)  (cytosol)
   Genes: 6666666.58838.peg.1754 or 6666666.58838.peg.931

120. glycerol-3-phosphate acyltransferase (C18:1), EC 2.3.1.15
   Glycerol 3-phosphate + cis-octadec-11-enoyl-[acyl-carrier protein] (n-C18:1) => 1-octadec-11-enoyl-sn-glycerol 3-phosphate + acyl carrier protein  (cytosol)
   Genes: 6666666.58838.peg.804 and 6666666.58838.peg.1655

121. 1-octadec-7-enoyl-sn-glycerol 3-phosphate O-acyltransferase (n-C18:1), EC 2.3.1.51
   1-octadec-11-enoyl-sn-glycerol 3-phosphate + cis-octadec-11-enoyl-[acyl-carrier protein] (n-C18:1) => acyl carrier protein + 1,2-dioctadec-11-enoyl-sn-glycerol 3-phosphate  (cytosol)
   Genes: 6666666.58838.peg.750

122. Lysophospholipase L1 (2-acylglycerophosphotidate, n-C18:1), EC 3.1.1.5
   1-octadec-11-enoyl-sn-glycerol 3-phosphate + H2O => Glycerol 3-phosphate + H+ + octadecenoate (n-C18:1)  (cytosol)
   Genes: 6666666.58838.peg.1754 or 6666666.58838.peg.931

123. glycerol-3-phosphate dehydrogenase (NAD), EC 1.1.1.94
   Glycerol 3-phosphate + NAD+ <=> Dihydroxyacetone phosphate + H+ + NADH  (cytosol)
   Genes: 6666666.58838.peg.1084 or 6666666.58838.peg.1257 or 6666666.58838.peg.562

124. anteisopentadecanoyl-Diacylglycerol kinase, EC 2.7.1.107
   1,2-Dianteisopentadecanoyl-sn-glycerol + ATP => ADP + H+ + 1,2-dianteisopentadecanoyl-sn-glycerol 3-phosphate (12-methyl-tetradecanoyl, anteiso-C15)  (cytosol)
   Genes: 6666666.58838.peg.7

125. isohexadecanoyl-Diacylglycerol kinase, EC 2.7.1.107
   1,2-Diisohexadecanoyl-sn-glycerol + ATP => ADP + H+ + 1,2-diisohexadecanoyl-sn-glycerol 3-phosphate (14-methyl-pentadecanoyl, iso-C16)  (cytosol)
   Genes: 6666666.58838.peg.7

126. isopentadecanoyl-Diacylglycerol kinase, EC 2.7.1.107
   1,2-Diisopentadecanoyl-sn-glycerol + ATP => ADP + H+ + 1,2-diisopentadecanoyl-sn-glycerol 3-phosphate (13-methyl-tetradecanoyl, iso-C15)  (cytosol)
   Genes: 6666666.58838.peg.7

127. isotetradecanoyl-Diacylglycerol kinase, EC 2.7.1.107
   1,2-Diisotetradecanoyl-sn-glycerol + ATP => ADP + H+ + 1,2-diisotetradecanoyl-sn-glycerol 3-phosphate (12-methyl-tridecanoyl, iso-C14)  (cytosol)
   Genes: 6666666.58838.peg.7

128. Lysophospholipase L1 (2-acylglycerophosphoethanolamine, n-C12:0), EC 3.1.1.5
   1-Acyl-sn-glycero-3-phosphoethanolamine (n-C12:0) + H2O => laurate + sn-Glycero-3-phosphoethanolamine + H+  (cytosol)
   Genes: 6666666.58838.peg.1754 or 6666666.58838.peg.931

129. Glycerophosphodiester phosphodiesterase (Glycerophosphoethanolamine), EC 3.1.4.46
   sn-Glycero-3-phosphoethanolamine + H2O => etha + Glycerol 3-phosphate + H+  (cytosol)
   Genes: 6666666.58838.peg.620 or 6666666.58838.peg.1463

130. Lysophospholipase L1 (2-acylglycerophosphoethanolamine, n-C14:0), EC 3.1.1.5
   1-Acyl-sn-glycero-3-phosphoethanolamine (n-C14:0) + H2O => sn-Glycero-3-phosphoethanolamine + H+ + tetradecanoate (n-C14:0)  (cytosol)
   Genes: 6666666.58838.peg.1754 or 6666666.58838.peg.931

131. Lysophospholipase L1 (2-acylglycerophosphoethanolamine, n-C14:1), EC 3.1.1.5
   1-Acyl-sn-glycero-3-phosphoethanolamine (n-C14:1) + H2O => sn-Glycero-3-phosphoethanolamine + H+ + tetradecenoate (n-C14:1)  (cytosol)
   Genes: 6666666.58838.peg.1754 or 6666666.58838.peg.931

132. Lysophospholipase L1 (2-acylglycerophosphoethanolamine, n-C16:0), EC 3.1.1.5
   1-Acyl-sn-glycero-3-phosphoethanolamine (n-C16:0) + H2O => sn-Glycero-3-phosphoethanolamine + H+ + Hexadecanoate (n-C16:0)  (cytosol)
   Genes: 6666666.58838.peg.1754 or 6666666.58838.peg.931

133. Lysophospholipase L1 (2-acylglycerophosphoethanolamine, n-C16:1), EC 3.1.1.5
   1-Acyl-sn-glycero-3-phosphoethanolamine (n-C16:1) + H2O => sn-Glycero-3-phosphoethanolamine + H+ + Hexadecenoate (n-C16:1)  (cytosol)
   Genes: 6666666.58838.peg.1754 or 6666666.58838.peg.931

134. Lysophospholipase L1 (2-acylglycerophosphoethanolamine, n-C18:0), EC 3.1.1.5
   1-Acyl-sn-glycero-3-phosphoethanolamine (n-C18:0) + H2O => sn-Glycero-3-phosphoethanolamine + H+ + octadecanoate (n-C18:0)  (cytosol)
   Genes: 6666666.58838.peg.1754 or 6666666.58838.peg.931

135. Lysophospholipase L1 (2-acylglycerophosphoethanolamine, n-C18:1), EC 3.1.1.5
   1-Acyl-sn-glycero-3-phosphoethanolamine (n-C18:1) + H2O => sn-Glycero-3-phosphoethanolamine + H+ + octadecenoate (n-C18:1)  (cytosol)
   Genes: 6666666.58838.peg.1754 or 6666666.58838.peg.931

136. Lysophospholipase L1 (2-acylglycerophosphoglycerol, n-C12:0), EC 3.1.1.5
   1-Acyl-sn-glycero-3-phosphoglycerol (n-C12:0) + H2O => laurate + Glycerophosphoglycerol + H+  (cytosol)
   Genes: 6666666.58838.peg.1754 or 6666666.58838.peg.931

137. Glycerophosphodiester phosphodiesterase (Glycerophosphoglycerol), EC 3.1.4.46
   Glycerophosphoglycerol + H2O => Glycerol 3-phosphate + Glycerol + H+  (cytosol)
   Genes: 6666666.58838.peg.620 or 6666666.58838.peg.1463

138. Lysophospholipase L1 (2-acylglycerophosphoglycerol, n-C14:0), EC 3.1.1.5
   1-Acyl-sn-glycero-3-phosphoglycerol (n-C14:0) + H2O => Glycerophosphoglycerol + H+ + tetradecanoate (n-C14:0)  (cytosol)
   Genes: 6666666.58838.peg.1754 or 6666666.58838.peg.931

139. Lysophospholipase L1 (2-acylglycerophosphoglycerol, n-C14:1), EC 3.1.1.5
   1-Acyl-sn-glycero-3-phosphoglycerol (n-C14:1) + H2O => Glycerophosphoglycerol + H+ + tetradecenoate (n-C14:1)  (cytosol)
   Genes: 6666666.58838.peg.1754 or 6666666.58838.peg.931

140. Lysophospholipase L1 (2-acylglycerophosphoglycerol, n-C16:0), EC 3.1.1.5
   1-Acyl-sn-glycero-3-phosphoglycerol (n-C16:0) + H2O => Glycerophosphoglycerol + H+ + Hexadecanoate (n-C16:0)  (cytosol)
   Genes: 6666666.58838.peg.1754 or 6666666.58838.peg.931

141. Lysophospholipase L1 (2-acylglycerophosphoglycerol, n-C16:1), EC 3.1.1.5
   1-Acyl-sn-glycero-3-phosphoglycerol (n-C16:1) + H2O => Glycerophosphoglycerol + H+ + Hexadecenoate (n-C16:1)  (cytosol)
   Genes: 6666666.58838.peg.1754 or 6666666.58838.peg.931

142. Lysophospholipase L1 (2-acylglycerophosphoglycerol, n-C18:0), EC 3.1.1.5
   1-Acyl-sn-glycero-3-phosphoglycerol (n-C18:0) + H2O => Glycerophosphoglycerol + H+ + octadecanoate (n-C18:0)  (cytosol)
   Genes: 6666666.58838.peg.1754 or 6666666.58838.peg.931

143. Lysophospholipase L1 (2-acylglycerophosphoglycerol, n-C18:1), EC 3.1.1.5
   1-Acyl-sn-glycero-3-phosphoglycerol (n-C18:1) + H2O => Glycerophosphoglycerol + H+ + octadecenoate (n-C18:1)  (cytosol)
   Genes: 6666666.58838.peg.1754 or 6666666.58838.peg.931

144. Lysophospholipase L2 (2-acylglycerophosphotidate, n-C12:0), EC 3.1.1.5
   2-dodecanoyl-sn-glycerol 3-phosphate + H2O => laurate + Glycerol 3-phosphate + 2 H+  (cytosol)
   Genes: 6666666.58838.peg.1754 or 6666666.58838.peg.931

145. Lysophospholipase L2 (2-acylglycerophosphotidate, n-C14:0), EC 3.1.1.5
   2-tetradecanoyl-sn-glycerol 3-phosphate + H2O => Glycerol 3-phosphate + 2 H+ + tetradecanoate (n-C14:0)  (cytosol)
   Genes: 6666666.58838.peg.1754 or 6666666.58838.peg.931

146. Lysophospholipase L2 (2-acylglycerophosphotidate, n-C14:1), EC 3.1.1.5
   2-tetradec-7-enoyl-sn-glycerol 3-phosphate + H2O => Glycerol 3-phosphate + 2 H+ + tetradecenoate (n-C14:1)  (cytosol)
   Genes: 6666666.58838.peg.1754 or 6666666.58838.peg.931

147. Lysophospholipase L2 (2-acylglycerophosphotidate, n-C16:0), EC 3.1.1.5
   2-hexadecanoyl-sn-glycerol 3-phosphate + H2O => Glycerol 3-phosphate + 2 H+ + Hexadecanoate (n-C16:0)  (cytosol)
   Genes: 6666666.58838.peg.1754 or 6666666.58838.peg.931

148. Lysophospholipase L2 (2-acylglycerophosphotidate, n-C16:1), EC 3.1.1.5
   2-hexadec-9-enoyl-sn-glycerol 3-phosphate + H2O => Glycerol 3-phosphate + 2 H+ + Hexadecenoate (n-C16:1)  (cytosol)
   Genes: 6666666.58838.peg.1754 or 6666666.58838.peg.931

149. Lysophospholipase L2 (2-acylglycerophosphotidate, n-C18:0), EC 3.1.1.5
   2-octadecanoyl-sn-glycerol 3-phosphate + H2O => Glycerol 3-phosphate + 2 H+ + octadecanoate (n-C18:0)  (cytosol)
   Genes: 6666666.58838.peg.1754 or 6666666.58838.peg.931

150. Lysophospholipase L2 (2-acylglycerophosphotidate, n-C18:1), EC 3.1.1.5
   2-octadec-11-enoyl-sn-glycerol 3-phosphate + H2O => Glycerol 3-phosphate + 2 H+ + octadecenoate (n-C18:1)  (cytosol)
   Genes: 6666666.58838.peg.1754 or 6666666.58838.peg.931

151. Lysophospholipase L2 (2-acylglycerophosphoethanolamine, n-C12:0), EC 3.1.1.5
   2-Acyl-sn-glycero-3-phosphoethanolamine (n-C12:0) + H2O => laurate + sn-Glycero-3-phosphoethanolamine + H+  (cytosol)
   Genes: 6666666.58838.peg.1754 or 6666666.58838.peg.931

152. Lysophospholipase L2 (2-acylglycerophosphoethanolamine, n-C14:0), EC 3.1.1.5
   2-Acyl-sn-glycero-3-phosphoethanolamine (n-C14:0) + H2O => sn-Glycero-3-phosphoethanolamine + H+ + tetradecanoate (n-C14:0)  (cytosol)
   Genes: 6666666.58838.peg.1754 or 6666666.58838.peg.931

153. Lysophospholipase L2 (2-acylglycerophosphoethanolamine, n-C14:1), EC 3.1.1.5
   2-Acyl-sn-glycero-3-phosphoethanolamine (n-C14:1) + H2O => sn-Glycero-3-phosphoethanolamine + H+ + tetradecenoate (n-C14:1)  (cytosol)
   Genes: 6666666.58838.peg.1754 or 6666666.58838.peg.931

154. Lysophospholipase L2 (2-acylglycerophosphoethanolamine, n-C16:0), EC 3.1.1.5
   2-Acyl-sn-glycero-3-phosphoethanolamine (n-C16:0) + H2O => sn-Glycero-3-phosphoethanolamine + H+ + Hexadecanoate (n-C16:0)  (cytosol)
   Genes: 6666666.58838.peg.1754 or 6666666.58838.peg.931

155. Lysophospholipase L2 (2-acylglycerophosphoethanolamine, n-C16:1), EC 3.1.1.5
   2-Acyl-sn-glycero-3-phosphoethanolamine (n-C16:1) + H2O => sn-Glycero-3-phosphoethanolamine + H+ + Hexadecenoate (n-C16:1)  (cytosol)
   Genes: 6666666.58838.peg.1754 or 6666666.58838.peg.931

156. Lysophospholipase L2 (2-acylglycerophosphoethanolamine, n-C18:0), EC 3.1.1.5
   2-Acyl-sn-glycero-3-phosphoethanolamine (n-C18:0) + H2O => sn-Glycero-3-phosphoethanolamine + H+ + octadecanoate (n-C18:0)  (cytosol)
   Genes: 6666666.58838.peg.1754 or 6666666.58838.peg.931

157. Lysophospholipase L2 (2-acylglycerophosphoethanolamine, n-C18:1), EC 3.1.1.5
   2-Acyl-sn-glycero-3-phosphoethanolamine (n-C18:1) + H2O => sn-Glycero-3-phosphoethanolamine + H+ + octadecenoate (n-C18:1)  (cytosol)
   Genes: 6666666.58838.peg.1754 or 6666666.58838.peg.931

158. Lysophospholipase L2 (2-acylglycerophosphoglycerol, n-C12:0), EC 3.1.1.5
   2-Acyl-sn-glycero-3-phosphoglycerol (n-C12:0) + H2O => laurate + Glycerophosphoglycerol + H+  (cytosol)
   Genes: 6666666.58838.peg.1754 or 6666666.58838.peg.931

159. Lysophospholipase L2 (2-acylglycerophosphoglycerol, n-C14:0), EC 3.1.1.5
   2-Acyl-sn-glycero-3-phosphoglycerol (n-C14:0) + H2O => Glycerophosphoglycerol + H+ + tetradecanoate (n-C14:0)  (cytosol)
   Genes: 6666666.58838.peg.1754 or 6666666.58838.peg.931

160. Lysophospholipase L2 (2-acylglycerophosphoglycerol, n-C14:1), EC 3.1.1.5
   2-Acyl-sn-glycero-3-phosphoglycerol (n-C14:1) + H2O => Glycerophosphoglycerol + H+ + tetradecenoate (n-C14:1)  (cytosol)
   Genes: 6666666.58838.peg.1754 or 6666666.58838.peg.931

161. Lysophospholipase L2 (2-acylglycerophosphoglycerol, n-C16:0), EC 3.1.1.5
   2-Acyl-sn-glycero-3-phosphoglycerol (n-C16:0) + H2O => Glycerophosphoglycerol + H+ + Hexadecanoate (n-C16:0)  (cytosol)
   Genes: 6666666.58838.peg.1754 or 6666666.58838.peg.931

162. Lysophospholipase L2 (2-acylglycerophosphoglycerol, n-C16:1), EC 3.1.1.5
   2-Acyl-sn-glycero-3-phosphoglycerol (n-C16:1) + H2O => Glycerophosphoglycerol + H+ + Hexadecenoate (n-C16:1)  (cytosol)
   Genes: 6666666.58838.peg.1754 or 6666666.58838.peg.931

163. Lysophospholipase L2 (2-acylglycerophosphoglycerol, n-C18:0), EC 3.1.1.5
   2-Acyl-sn-glycero-3-phosphoglycerol (n-C18:0) + H2O => Glycerophosphoglycerol + H+ + octadecanoate (n-C18:0)  (cytosol)
   Genes: 6666666.58838.peg.1754 or 6666666.58838.peg.931

164. Lysophospholipase L2 (2-acylglycerophosphoglycerol, n-C18:1), EC 3.1.1.5
   2-Acyl-sn-glycero-3-phosphoglycerol (n-C18:1) + H2O => Glycerophosphoglycerol + H+ + octadecenoate (n-C18:1)  (cytosol)
   Genes: 6666666.58838.peg.1754 or 6666666.58838.peg.931